One subsystem of SRR9206426.asm1 (Gibbons-Lab/2021_microbiome_course_data), a genome-scale metabolic model of an organism or community that the file does not name: 38 reactions and 24 genes.
The model file names no subsystems; reactions are grouped by the subsystem or pathway that their identifiers have in BiGG, VMH, KEGG or MetaCyc, so a group may be only a fragment of its pathway.

- L Arabinitol [extracellular space] <-> L Arabinitol [cytosol]. L arabinitol transport via passive diffusion, no gene assigned.
- Acetaldehyde [extracellular space] <-> Acetaldehyde [cytosol]. Acetaldehyde reversible transport, spontaneous (no gene).
- N-Acetyl-L-glutamate [cytosol] <-> N-Acetyl-L-glutamate [extracellular space]. Transport of N-Acetyl-L-Glutamate, Diffusion, no gene assigned.
- L-Alanine [extracellular space] + Sodium [extracellular space] -> L-Alanine [cytosol] + Sodium [cytosol]. Alanine-Sodium symporter, encoded by k141_47_110.
- L-Asparagine [extracellular space] + Sodium [extracellular space] -> L-Asparagine [cytosol] + Sodium [cytosol]. L-asparagine transport in via sodium symport, encoded by k141_47_110.
- Benzoate [extracellular space] <-> Benzoate [cytosol]. Benzoate transport (diffusion), spontaneous (no gene).
- ATP [cytosol] + 2 Calcium [cytosol] + H2O [cytosol] -> ADP [cytosol] + 2 Calcium [extracellular space] + H+ [extracellular space] + Phosphate [cytosol]. CAATPS, encoded by k141_41_44.
- CO2 [extracellular space] <-> CO2 [cytosol]. CO2 transporter via diffusion, spontaneous (no gene).
- ATP [cytosol] + Deoxyribose [extracellular space] + H2O [cytosol] -> ADP [cytosol] + Deoxyribose [cytosol] + H+ [cytosol] + Phosphate [cytosol]. Deoxyribose transport via ABC system, encoded by k141_11_235.
- H+ [extracellular space] + D-Lactate [extracellular space] -> H+ [cytosol] + D-Lactate [cytosol]. D lactate transport via proton symport, encoded by k141_11_204.
- Fe2+ [extracellular space] -> Fe2+ [cytosol]. Iron  II  transport, encoded by k141_19_3 or k141_35_386 or k141_4_44.
- Glycolaldehyde [extracellular space] <-> Glycolaldehyde [cytosol]. Glycoaldehydye reversible transport, no gene assigned.
- D-Glucose [extracellular space] + H+ [extracellular space] -> D-Glucose [cytosol] + H+ [cytosol]. D-glucose transport in via proton symport, encoded by k141_26_59 or k141_49_250.
- D-Glyceraldehyde [extracellular space] <-> D-Glyceraldehyde [cytosol]. Glyceraldehyde facilitated diffusion, encoded by k141_49_480.
- Glycolate [extracellular space] <-> Glycolate [cytosol]. Glycolate transport via diffusion, no gene assigned.
- Glycolate [extracellular space] + H+ [extracellular space] -> Glycolate [cytosol] + H+ [cytosol]. Glycolate transport via proton symport, reversible, encoded by k141_11_204.
- Glycerol [cytosol] <-> Glycerol [extracellular space]. Glycerol transport via channel, encoded by k141_44_29 or k141_49_480.
- Glycine [extracellular space] + Sodium [extracellular space] -> Glycine [cytosol] + Sodium [cytosol]. Glycine transport via sodium symport, encoded by k141_47_110.
- Guanine [extracellular space] <-> Guanine [cytosol]. Guanine transport, encoded by k141_26_102.
- H2O [extracellular space] <-> H2O [cytosol]. H2O transport via diffusion, encoded by k141_44_29 or k141_49_250 or k141_49_480 or k141_49_88 (can also be spontaneous).
- 4-Aminobutanal [cytosol] <-> 4-Aminobutanal [extracellular space]. HMR 9638, no gene assigned.
- H+ [extracellular space] + Potassium [extracellular space] -> H+ [cytosol] + Potassium [cytosol]. Potassium reversible transport  via proton symport, encoded by k141_22_30 or (k141_20_37 and k141_22_30).
- H+ [extracellular space] + L-Lactate [extracellular space] -> H+ [cytosol] + L-Lactate [cytosol]. L lactate reversible transport via proton symport, encoded by k141_11_204.
- Sodium [extracellular space] -> Sodium [cytosol]. Sodium transport (uniport), encoded by k141_49_250.
- H+ [extracellular space] + Sodium [cytosol] -> H+ [cytosol] + Sodium [extracellular space]. Sodium proton antiporter  HNA is 11, encoded by k141_37_162 or k141_49_383 or k141_51_139.
- Nicotinamide [extracellular space] <-> Nicotinamide [cytosol]. Nicotinamide acid uptake, no gene assigned.
- Nitric oxide [extracellular space] <-> Nitric oxide [cytosol]. NO transport (diffusion), no gene assigned.
- Octadecenoate (n-C18:1) [extracellular space] <-> Octadecenoate (n-C18:1) [cytosol]. Octadecenoate  n C181  transport in via uniport, no gene assigned.
- Phenylacetaldehyde [cytosol] <-> Phenylacetaldehyde [extracellular space]. Phenylacetaldehyde transport  extracellular, no gene assigned.
- Protoheme [extracellular space] <-> Protoheme [cytosol]. Heme transport, no gene assigned.
- H+ [extracellular space] + Phosphate [extracellular space] -> H+ [cytosol] + Phosphate [cytosol]. Phosphate reversible transport via symport, encoded by k141_22_14 or k141_34_5.
- H+ [extracellular space] + L-Proline [extracellular space] -> H+ [cytosol] + L-Proline [cytosol]. L proline reversible transport via proton symport, encoded by k141_49_363.
- H+ [extracellular space] + Spermidine [cytosol] -> H+ [cytosol] + Spermidine [extracellular space]. Spermidine transport in via proton antiport, encoded by k141_26_59.
- H+ [extracellular space] + Succinate [extracellular space] -> H+ [cytosol] + Succinate [cytosol]. Succinate transport via proton symport, encoded by k141_43_87.
- Thymine [extracellular space] <-> Thymine [cytosol]. Thymine reversible transport via facilated diffusion, encoded by k141_26_102.
- Uracil [extracellular space] <-> Uracil [cytosol]. Uracil transport via facilated diffusion, encoded by k141_15_58 or k141_26_102.
- Urea [extracellular space] <-> Urea [cytosol]. Urea transport via facilitate diffusion, encoded by k141_44_29 or k141_49_250 or k141_49_480.
- D-Xylose [extracellular space] <-> D-Xylose [cytosol]. D xylose reversible transport, encoded by k141_26_182.

Subsystem: Transport, extracellular